MetaCyc:L-phenylalanine biosynthesis II in an organism or community that the file does not name
Subsystem of Model Exported from COBRA Toolbox (emilpaulitz/PCM), a genome-scale metabolic model of an organism or community that the file does not name. It holds 13 reactions and 6 genes.

1. AGN dehydratase (AGNDA_h_EXP_1), EC 4.2.1.91
   H+, proton + Arogenate → H2O, water + CO2, carbon dioxide + Phenylalanine  (chloroplast)
   Genes: ATTul_0_1G17090
   KEGG R00691

2. AGN dehydratase (AGNDA_h_EXP_2), EC 4.2.1.91
   H+, proton + Arogenate → H2O, water + CO2, carbon dioxide + Phenylalanine  (chloroplast)
   Genes: ATTul_0_2G27140
   KEGG R00691

3. AGN dehydratase (AGNDA_h_EXP_3), EC 4.2.1.91
   H+, proton + Arogenate → H2O, water + CO2, carbon dioxide + Phenylalanine  (chloroplast)
   Genes: ATTul_0_3G16890
   KEGG R00691

4. AGN dehydratase (AGNDA_h_EXP_4), EC 4.2.1.91
   H+, proton + Arogenate → H2O, water + CO2, carbon dioxide + Phenylalanine  (chloroplast)
   Genes: ATTul_0_5G29270
   KEGG R00691

5. L-arogenate hydro-lyase (decarboxylating; L-phenylalanine-forming) (R00691_EXP_1)
   H+, proton + Arogenate → H2O, water + CO2, carbon dioxide + Phenylalanine  (chloroplast)
   Genes: ATTul_0_1G17090
   Note: Evidence and GPR from Uniprot or BRENDA

6. L-arogenate hydro-lyase (decarboxylating; L-phenylalanine-forming) (R00691_EXP_2)
   H+, proton + Arogenate → H2O, water + CO2, carbon dioxide + Phenylalanine  (chloroplast)
   Genes: ATTul_0_2G27140
   Note: Evidence and GPR from Uniprot or BRENDA

7. L-arogenate hydro-lyase (decarboxylating; L-phenylalanine-forming) (R00691_EXP_3)
   H+, proton + Arogenate → H2O, water + CO2, carbon dioxide + Phenylalanine  (chloroplast)
   Genes: ATTul_0_3G16890
   Note: Evidence and GPR from Uniprot or BRENDA

8. Chorismate pyruvatemutase (R01715), EC 5.4.99.5
   Chorismate → Prephenate  (chloroplast)
   Genes: ATTul_0_3G37920

9. Chorismate pyruvatemutase (reversible) (R01715_REV), EC 5.4.99.5
   Prephenate → Chorismate  (chloroplast)
   Genes: ATTul_0_3G37920

10. L-arogenate:2-oxoglutarate aminotransferase (reversible) (R01731_REV)
   Aspartate + Prephenate → Oxaloacetate + Arogenate  (chloroplast)
   Genes: ATTul_0_2G22120
   Note: Imported from aragem model, gpr from Uniprot

11. L-arogenate:2-oxoglutarate aminotransferase (R01731)
   Oxaloacetate + Arogenate → Aspartate + Prephenate  (chloroplast)
   Genes: ATTul_0_2G22120
   Note: Imported from aragem model, gpr from Uniprot

12. L-arogenate:2-oxoglutarate aminotransferase (reversible) (R07276_REV), EC 2.6.1.79
   Glutamate + Prephenate → alpha-Ketoglutarate, 2-Oxoglutarate + Arogenate  (chloroplast)
   Genes: ATTul_0_2G22120

13. L-arogenate:2-oxoglutarate aminotransferase (R07276), EC 2.6.1.79
   alpha-Ketoglutarate, 2-Oxoglutarate + Arogenate → Glutamate + Prephenate  (chloroplast)
   Genes: ATTul_0_2G22120

Genes: ATTul_0_1G17090, ATTul_0_2G27140, ATTul_0_3G16890, ATTul_0_5G29270, ATTul_0_3G37920, ATTul_0_2G22120